One subsystem of JB_bin_11_pep (JianfengLiu1/Biohydrogen_GEMs_iMeta), a genome-scale metabolic model of an organism or community that the file does not name: 6 reactions and 5 genes.
The model file names no subsystems; reactions are grouped by the subsystem or pathway that their identifiers have in BiGG, VMH, KEGG or MetaCyc, so a group may be only a fragment of its pathway.

reaction | equation | compartment | EC | gene rule | PMID
Acetyl CoA C acyltransferase  decanoyl CoA | Acetyl-CoA + Decanoyl CoA <=> 3-Oxododecanoyl-CoA + CoA | cytosol | 2.3.1.16 | - | -
Acetyl CoA C acyltransferase  dodecanoyl CoA | Acetyl-CoA + Dodecanoyl CoA n C120CoA <=> 3-Oxotetradecanoyl-CoA + CoA | cytosol | - | - | -
Acyl CoA dehydrogenase  decanoyl CoA | Decanoyl CoA + NAD+ <=> Trans-Dec-2-enoyl-CoA + H+ + NADH | cytosol | 1.3.99.3 | - | -
Acyl CoA dehydrogenase  dodecanoyl CoA | Dodecanoyl CoA n C120CoA + NAD+ <=> H+ + NADH + Trans Dodec 2 enoyl CoA | cytosol | - | - | -
3 hydroxyacyl CoA dehydratase  3 hydroxydodecanoyl CoA | (S)-3-Hydroxydodecanoyl-CoA <=> H2O + Trans Dodec 2 enoyl CoA | cytosol | 4.2.1.17, 4.2.1.74 | - | -
B-ketoacyl synthetase (n-C14:0) | Acetyl-CoA + 17 H+ + 6 Malonyl CoA + 12 NADPH => 6 CO2 + 7 CoA + 5 H2O + 12 NADP+ + Tetradecanoate (n-C14:0) | cytosol | 2.3.1.41 | (JB_bin_11_GM000355 and JB_bin_11_GM000766 and JB_bin_11_GM001032 and JB_bin_11_GM001620) or (JB_bin_11_GM000355 and JB_bin_11_GM001032 and JB_bin_11_GM001523 and JB_bin_11_GM001620) | -

Genes: JB_bin_11_GM000355, JB_bin_11_GM000766, JB_bin_11_GM001032, JB_bin_11_GM001620, JB_bin_11_GM001523

Subsystem: Lipids